AGORA2 Escherichia coli EC4100B: Fructose and mannose metabolism
Organism: Escherichia coli EC4100B
28 reactions and 47 genes.

- 2-(alpha-D-Mannosyl)-3-phosphoglycerate + H2O ⇌ H+ + 2(alpha-D-Mannosyl)-D-glycerate + phosphate in the cytosol. alpha-D-mannosyl-3-phosphoglycerate phosphohydrolase, encoded by WP_000213425.1.
- ATP + Erythritol ⇌ ADP + D-Erythritol 4-phosphate in the cytosol. ATP:erythritol 4-phosphotransferase, encoded by ECOL_RS05715 or WP_000136788.1.
- beta-D-fructofuranose 2,6-bisphosphate(4-) + H2O → D-Fructose 6-phosphate + phosphate in the cytosol. Fructose-2, 6-Bisphosphate 2-Phosphatase (EC 3.1.3.46), encoded by ECOL_RS18475. KEGG R02731; MetaNetX MNXR99466.
- ADP + D-Fructose 6-phosphate ⇌ AMP + D-Fructose 1,6-bisphosphate + H+ in the cytosol. ADP:D-fructose-6-phosphate 1-phosphotransferase, encoded by WP_000160872.1 or WP_001300603.1 or ECOL_RS17235.
- D-Mannitol 1-phosphate + NAD+ ⇌ D-Fructose 6-phosphate + H+ + NADH in the cytosol. mannitol-1-phosphate 5-dehydrogenase (EC 1.1.1.17), encoded by (WP_071987418.1 or WP_071795299.1) or (WP_071987418.1 or WP_071795299.1). MetaNetX MNXR83262.
- D-Mannose 6-phosphate ⇌ D-Fructose 6-phosphate in the cytosol. Mannose-6-Phosphate Isomerase (EC 5.3.1.8), encoded by WP_001170701.1 or ECOL_RS01500 or ECOL_RS04145. KEGG R01819; MetaNetX MNXR101382.
- NAD+ + D-Sorbitol 6-phosphate ⇌ D-Fructose 6-phosphate + H+ + NADH in the cytosol. sorbitol-6-phosphate dehydrogenase (EC 1.1.1.140), encoded by ECOL_RS00040 or ECOL_RS00040. MetaNetX MNXR84172.
- L-fucose ⇌ L-fuculose in the cytosol. L-fucose isomerase (EC 5.3.1.25), encoded by WP_000724150.1 or ECOL_RS22265. MetaNetX MNXR2192.
- ATP + L-fuculose → ADP + L-Fuculose 1-phosphate + H+ in the cytosol. L-fuculokinase (EC 2.7.1.51), encoded by ECOL_RS22260 or WP_000808376.1. MetaNetX MNXR2193.
- L-Fuculose 1-phosphate ⇌ Dihydroxyacetone phosphate + (S)-lactaldehyde in the cytosol. L-fuculose 1-phosphate aldolase (EC 4.1.2.17), encoded by ECOL_RS22275 or ECOL_RS19805. MetaNetX MNXR82812.
- D-Fructose 1-phosphate ⇌ Dihydroxyacetone phosphate + D-Glyceraldehyde in the cytosol. D-Fructose 1-Phosphate D-Glyceraldehyde-3-Phosphate-Lyase (EC 4.1.2.13), encoded by ECOL_RS21650 or WP_000440775.1. Rhea 30854; KEGG R02568; MetaNetX MNXR99460.
- L-Rhamnulose 1-phosphate ⇌ Dihydroxyacetone phosphate + (S)-lactaldehyde in the cytosol. Rhamnulose-1-phosphate aldolase (EC 4.1.2.19), encoded by ECOL_RS05590 or WP_001179764.1. MetaNetX MNXR84117.
- ATP + D-Glyceraldehyde → ADP + Glyceraldehyde 3-phosphate + H+ in the cytosol. Triokinase (EC 2.7.1.28), encoded by WP_001299416.1 or ECOL_RS17325 or WP_001315307.1. KEGG R01059; MetaNetX MNXR104940.
- ATP + L-fucose → ADP + L-Fucose 1-phosphate + H+ in the cytosol. Fucokinase (EC 2.7.1.52), encoded by ECOL_RS11220 or WP_000091263.1. MetaNetX MNXR99595.
- ATP + D-Mannose → ADP + H+ + D-Mannose 6-phosphate in the cytosol. Hexokinase (D-Mannose:ATP) (EC 2.7.1.1, 2.7.1.7), no gene assigned. Rhea 11031; KEGG R01326; MetaNetX MNXR95795.
- D-Mannose 1-phosphate ⇌ D-Mannose 6-phosphate in the cytosol. Phosphomannomutase (EC 5.4.2.8), encoded by ECOL_RS04150. Rhea 11143; KEGG R01818; MetaNetX MNXR101729.
- GDP + H+ + D-Mannose 1-phosphate → GDP-alpha-D-mannose(2-) + phosphate in the cytosol. Mannose-1-Phosphate Guanylyltransferase (GDP) (EC 2.7.7.22), encoded by ECOL_RS04145 or ECOL_RS04145. Rhea 12908; KEGG R00883; MetaNetX MNXR101376.
- GDP-alpha-D-mannose(2-) → GDP-4-dehydro-6-deoxy-alpha-D-mannose(2-) + H2O in the cytosol. GDP-D-Mannose Dehydratase (EC 4.2.1.47), encoded by ECOL_RS04125 or WP_000048190.1. Rhea 23823; KEGG R00888; MetaNetX MNXR100377.
- GDP-4-dehydro-6-deoxy-alpha-D-mannose(2-) + H+ + NADPH → GDP-L-fucose(2-) + NADP+ in the cytosol. GDP-L-Fucose Synthase (EC 1.1.1.271), encoded by ECOL_RS04130. Rhea 18888; KEGG R05692; MetaNetX MNXR100108.
- H2O + mannotriose (beta-1,4) ⇌ D-Galactose + Melibiose in the cytosol. Alpha-galactosidase (EC 3.2.1.22), encoded by ECOL_RS12405. MetaNetX MNXR79744.
- H2O + D-Mannitol 1-phosphate → D-Mannitol + phosphate in the cytosol. mannitol 1 phosphatase, encoded by ECOL_RS11730. MetaNetX MNXR33003.
- L-Rhamnose ⇌ L-Rhamnulose in the cytosol. L-rhamnose isomerase (EC 5.3.1.14), encoded by (WP_001358476.1 or ECOL_RS05595) or (ECOL_RS05595 or WP_001358476.1). MetaNetX MNXR4630.
- ATP + L-Rhamnulose → ADP + H+ + L-Rhamnulose 1-phosphate in the cytosol. rhamnulokinase (EC 2.7.1.5), encoded by ECOL_RS05600 or WP_000144050.1. MetaNetX MNXR4631.
- H2O + NAD+ + Salicylaldehyde ⇌ 2 H+ + NADH + Salicylic acid, o-Hydroxybenzoic acid in the cytosol. salicylaldehyde:NAD+ oxidoreductase, encoded by ECOL_RS08540 or WP_000799956.1 or WP_001289165.1.
- NADPH + L-Sorbose 1-phosphate ⇌ NADP+ + D-Sorbitol 6-phosphate in the cytosol. L-sorbose 1-phosphate reductase (EC 1.1.1.-), encoded by WP_000853221.1. MetaNetX MNXR59462.
- D-glucose ⇌ D-Fructose in the cytosol. xylose isomerase (EC 5.3.1.5), encoded by (ECOL_RS16325 or WP_001149592.1) or (ECOL_RS11975 or WP_000790009.1). MetaNetX MNXR93649.
- ATP + D-Fructose → ADP + D-Fructose 6-phosphate + H+ in the cytosol. Hexokinase (D-Fructose:ATP) (EC 2.7.1.1, 2.7.1.4), no gene assigned. KEGG R00867; MetaNetX MNXR100614.
- ATP + D-Fructose → ADP + D-Fructose 1-phosphate + H+ in the cytosol. Ketohexokinase (EC 2.7.1.3), encoded by ECOL_RS09195. Rhea 18148; KEGG R00866; MetaNetX MNXR100936.